One carbon pool by folate in Ligilactobacillus salivarius
Subsystem of Lactobacillus salivarius strain KLF004 (Tjmoutinho/Lactobacillus), a genome-scale metabolic model of Ligilactobacillus salivarius. It holds 10 reactions and 6 genes.
The model file names no subsystems; reactions are grouped by the subsystem or pathway that their identifiers have in BiGG, VMH, KEGG or MetaCyc, so a group may be only a fragment of its pathway.

1. 5,10-methylenetetrahydrofolate:NADP+ oxidoreductase, EC 1.5.1.5
   NADP + 5-10-Methylenetetrahydrofolate <-> NADPH + 5-10-Methenyltetrahydrofolate  (cytosol)
   Genes: 1624__SBML_DOTZSBML_DOT__peg_._839 and 1624__SBML_DOTZSBML_DOT__peg_._839

2. 5,10-Methenyltetrahydrofolate 5-hydrolase(decyclizing), EC 3.5.4.9
   H2O + 5-10-Methenyltetrahydrofolate <-> H+ + 10-Formyltetrahydrofolate  (cytosol)
   Genes: 1624__SBML_DOTZSBML_DOT__peg_._998 or (1624__SBML_DOTZSBML_DOT__peg_._839 and 1624__SBML_DOTZSBML_DOT__peg_._839)

3. Formate:tetrahydrofolate ligase (ADP-forming), EC 6.3.4.3
   ATP + Formate + Tetrahydrofolate <-> ADP + Phosphate + 10-Formyltetrahydrofolate  (cytosol)
   Genes: 1624__SBML_DOTZSBML_DOT__peg_._998

4. rxn03005, EC 2.1.2.2
   2 H+ + Tetrahydrofolate + N-Formyl-GAR <-> H2O + 5-10-Methenyltetrahydrofolate + GAR  (cytosol)
   Genes: 1624__SBML_DOTZSBML_DOT__peg_._1391

5. S-Aminomethyldihydrolipoylprotein:(6S)-tetrahydrofolate aminomethyltransferase (ammonia-forming), EC 2.1.2.10
   H2O + 5-10-Methenyltetrahydrofolate <-> H+ + 5-Formyltetrahydrofolate  (cytosol)
   Genes: 1624__SBML_DOTZSBML_DOT__peg_._1391

6. 5-Formyltetrahydrofolate:L-glutamate N-formiminotransferase, EC 2.1.2.5
   L-Glutamate + 5-Formyltetrahydrofolate <-> H+ + Tetrahydrofolate + N-Formyl-L-glutamate  (cytosol)
   Genes: 1624__SBML_DOTZSBML_DOT__peg_._1341

7. 5,6,7,8-Tetrahydrofolate:NADP+ oxidoreductase, EC 1.5.1.3
   NADP + Tetrahydrofolate <-> NADPH + H+ + Dihydrofolate  (cytosol)
   Genes: 1624__SBML_DOTZSBML_DOT__peg_._2093

8. Dihydrofolate:NADP+ oxidoreductase, EC 1.5.1.3
   NADP + Dihydrofolate <-> NADPH + H+ + Folate  (cytosol)
   Genes: 1624__SBML_DOTZSBML_DOT__peg_._2093

9. 5-Formyltetrahydrofolate cyclo-ligase (ADP-forming), EC 6.3.3.2
   ATP + 5-Formyltetrahydrofolate -> ADP + Phosphate + 5-10-Methenyltetrahydrofolate  (cytosol)
   Genes: 1624__SBML_DOTZSBML_DOT__peg_._824

10. 5-methyltetrahydrofolate:NAD+ oxidoreductase, EC 1.5.1.20
   NADH + H+ + 5-10-Methylenetetrahydrofolate -> NAD + 5-Methyltetrahydrofolate  (cytosol)